One subsystem of Clostridium asparagiforme DSM 15981 (cgj-tang/MAMBO_MCMC_run), a genome-scale metabolic model of [Clostridium] asparagiforme DSM 15981: 4 reactions and 17 genes.
The model file names no subsystems; reactions are grouped by the subsystem or pathway that their identifiers have in BiGG, VMH, KEGG or MetaCyc, so a group may be only a fragment of its pathway.

1. glutamine synthetase, EC 6.3.1.2
   ATP + L-glutamate(1-) + Ammonium → ADP + L-glutamine + H+ + phosphate  (cytosol)
   Genes: 518636.5.peg.1309 [g600] or 518636.5.peg.1893 [g601] or 518636.5.peg.301 [g602] or 518636.5.peg.4674 [g603]

2. L-Glutamate:NADP+ oxidoreductase (transaminating), EC 1.4.1.13
   2 L-glutamate(1-) + NADP+ ⇌ 2-Oxoglutarate + L-glutamine + H+ + NADPH  (cytosol)
   Genes: (0000000.0.peg.1446 [g611] and 0000000.0.peg.1680 [g612]) or (0000000.0.peg.1446 [g611] and 0000000.0.peg.1680 [g612] and 0000000.0.peg.3331 [g613] and 0000000.0.peg.4672 [g614] and 0000000.0.peg.4673 [g615]) or (0000000.0.peg.1446 [g611] and 0000000.0.peg.5032 [g616]) or (0000000.0.peg.1680 [g612] and 0000000.0.peg.3331 [g613]) or (0000000.0.peg.3331 [g613] and 0000000.0.peg.5032 [g616]) or (0000000.0.peg.4672 [g614] and 0000000.0.peg.4673 [g615]) or (0000000.0.peg.4673 [g615] and 0000000.0.peg.5032 [g616])

3. glutamate dehydrogenase (NADP), EC 1.4.1.4
   L-glutamate(1-) + H2O + NADP+ ⇌ 2-Oxoglutarate + H+ + NADPH + Ammonium  (cytosol)
   Genes: 518636.5.peg.175 [g610]

4. glutamate synthase (NADPH), EC 1.4.1.13
   2-Oxoglutarate + L-glutamine + H+ + NADPH → 2 L-glutamate(1-) + NADP+  (cytosol)
   Genes: (518636.5.peg.4672 [g620] or 518636.5.peg.3331 [g621]) and (518636.5.peg.1446 [g622] or 518636.5.peg.1680 [g623] or 518636.5.peg.4673 [g624] or 518636.5.peg.5032 [g625])

Genes: 518636.5.peg.1309, 518636.5.peg.1893, 518636.5.peg.301, 518636.5.peg.4674, 518636.5.peg.175, 0000000.0.peg.1446, 0000000.0.peg.1680, 0000000.0.peg.3331, 0000000.0.peg.4672, 0000000.0.peg.4673, 0000000.0.peg.5032, 518636.5.peg.4672, 518636.5.peg.3331, 518636.5.peg.1446, 518636.5.peg.1680, 518636.5.peg.4673, 518636.5.peg.5032

Subsystem: Glutamate metabolism